allComparisonData (diCenzo-GC/Tn-Core): D-Alanine metabolism
Organism: an organism or community that the file does not name
3 reactions and 4 genes.
The model file names no subsystems; reactions are grouped by the subsystem or pathway that their identifiers have in BiGG, VMH, KEGG or MetaCyc, so a group may be only a fragment of its pathway.

1. L-Alanine racemase, EC 5.1.1.1
   L-Alanine ⇌ D-Alanine  (cytosol)
   Genes: smc00557
   Note: PROTEIN_ASSOCIATION:Alr;KEGG_RID:R00401;PROTEIN_CLASS:5.1.1.1;SUPPORT_LEVEL:Predicted;REFERENCES:

2. D-alanine transaminase, EC 2.6.1.21
   2-Oxoglutarate + D-Alanine ⇌ Pyruvate + D-Glutamate  (cytosol)
   Genes: sma0093 or smc01047
   Note: PROTEIN_ASSOCIATION:(Sma0093 or Smc01047);KEGG_RID:R01148;PROTEIN_CLASS:2.6.1.21;SUPPORT_LEVEL:Predicted;REFERENCES:

3. D-AlanineD-Alanine ligase (ADP-forming), EC 6.3.2.4
   ATP + 2 D-Alanine → ADP + Phosphate + H+ + Ala-Ala  (cytosol)
   Genes: smc01871
   Note: PROTEIN_ASSOCIATION:Ddl;KEGG_RID:R01150;PROTEIN_CLASS:6.3.2.4;SUPPORT_LEVEL:Experimental;REFERENCES:This study

Genes: sma0093, smc01047, smc00557, smc01871